Bacteroides sp. 20_3 (cgj-tang/MAMBO_MCMC_run): Lipopolysaccharide Biosynthesis / Recycling
Organism: Bacteroides sp.
10 reactions and 11 genes.
The model file names no subsystems; reactions are grouped by the subsystem or pathway that their identifiers have in BiGG, VMH, KEGG or MetaCyc, so a group may be only a fragment of its pathway.

reaction | equation | compartment | EC | gene rule | PMID
Endotoxin Synthesis (lauroyl transferase) | Dodecanoyl-ACP (n-C12:0ACP) + KDO(2)-lipid IV(A) -> acyl carrier protein + KDO(2)-lipid IV(A) with laurate | cytosol | 2.3.1.- | 0000000.0.peg.1412 [g261] | -
UDP-N-acetylglucosamine acyltransferase | (R)-3-Hydroxytetradecanoyl-[acyl-carrier protein] + UDP-N-acetyl-alpha-D-glucosamine(2-) <-> acyl carrier protein + UDP-3-O-(3-hydroxytetradecanoyl)-N-acetylglucosamine | cytosol | 2.3.1.129 | 0000000.0.peg.3730 [g700] or 0000000.0.peg.3983 [g701] | -
D-glycero-D-manno-heptose 1,7-bisphosphate phosphatase | D-Glycero-D-manno-heptose 1,7-bisphosphate + H2O -> D-Glycero-D-manno-heptose 1-phosphate + phosphate | cytosol | 3.1.3.82, 3.1.3.83 | 0000000.0.peg.1244 [g362] | -
3-deoxy-manno-octulosonate-8-phosphatase | H2O + 3-Deoxy-D-manno-octulosonate 8-phosphate -> 3-Deoxy-D-manno-2-octulosonate + phosphate | cytosol | 3.1.3.45 | 0000000.0.peg.1088 [g433] | -
3-deoxy-manno-octulosonate cytidylyltransferase | CTP + 3-Deoxy-D-manno-2-octulosonate -> CMP-3-deoxy-D-manno-octulosonate + Diphosphate | cytosol | 2.7.7.38 | 0000000.0.peg.3590 [g432] | -
3-deoxy-D-manno-octulosonic acid transferase | CMP-3-deoxy-D-manno-octulosonate + 2,3,23-Tetrakis(beta-hydroxymyristoyl)-D-glucosaminyl-1,6-beta-D-glucosamine 1,4-bisphosphate -> CMP + H+ + KDO-lipid IV(A) | cytosol | 2.4.99.12 | 0000000.0.peg.4399 [g173] | -
UDP-3-O-(3-hydroxymyristoyl)glucosamine acyltransferase | (R)-3-Hydroxytetradecanoyl-[acyl-carrier protein] + UDP-3-O-(3-hydroxytetradecanoyl)-D-glucosamine -> acyl carrier protein + H+ + UDP-2,3-bis(3-hydroxytetradecanoyl)glucosamine | cytosol | 2.3.1.191 | 0000000.0.peg.3981 [g694] | -
Lipid A disaccaride synthase | 2,3-Bis(3-hydroxytetradecanoyl)-beta-D-glucosaminyl 1-phosphate + UDP-2,3-bis(3-hydroxytetradecanoyl)glucosamine -> H+ + Lipid A Disaccharide + UDP | cytosol | 2.4.1.182 | 0000000.0.peg.3454 [g452] | -
Tetraacyldisaccharide 4kinase | ATP + Lipid A Disaccharide -> ADP + H+ + 2,3,23-Tetrakis(beta-hydroxymyristoyl)-D-glucosaminyl-1,6-beta-D-glucosamine 1,4-bisphosphate | cytosol | 2.7.1.130 | 0000000.0.peg.3751 [g667] | -
UDP-sugar hydrolase | H2O + UDP-2,3-bis(3-hydroxytetradecanoyl)glucosamine -> 2 H+ + 2,3-Bis(3-hydroxytetradecanoyl)-beta-D-glucosaminyl 1-phosphate + UMP | cytosol | 3.6.1.45 | 0000000.0.peg.3410 [g725] | -